Exchange and demand reactions in Staphylococcus massiliensis CCUG 55927
Subsystem of 1189613.3 (emmamglass/ProbioticsAndWomensHealth), a genome-scale metabolic model of Staphylococcus massiliensis CCUG 55927. It holds 53 reactions.

Boundary reactions, extracellular, both ways: L-Methionine; Pyridoxol; PAN; Riboflavin; Trithionate; L-Cysteine; L-Leucine; Thiamin; Thyminose; Nicotinamide; Mn2+; BIOT; Deoxycytidine; Na+; K+; Folate; L-Phenylalanine; Co2+; L-Valine; Ca2+; Phosphate; L-Tyrosine; Nitrate; Deoxyadenosine; Oxaloacetate; Citrate; Mg; L-Tryptophan; Fe2+; L-Proline; Cl-; Tetrathionate; H+; methymenaquinol 7; D-mannose-6-phosphate; H2O; Sulfite; Nitrite; Menaquinol 8; L-Alanine; L-Arginine; L-Asparagine; L-Aspartate; L-Glutamine; L-Glutamate; Glycine; L-Histidine; L-Isoleucine; L-Lysine; L-Serine; L-Threonine; D-Glucose.
Boundary reactions, cytosol, leaves the system: Biomass.